N_pharaonis (ankueken/network_reduction_by_balanced_complexes): Transport
Organism: an organism or community that the file does not name
111 reactions.
The model file names no subsystems; reactions are grouped by the subsystem or pathway that their identifiers have in BiGG, VMH, KEGG or MetaCyc, so a group may be only a fragment of its pathway.

1. R90059
   H2O [intracellular] + ATP [intracellular] + CE00175 [extracellular] → ADP [intracellular] + Phosphate [intracellular] + H+ [intracellular] + Co2+ [intracellular]

2. R90055
   H2O [intracellular] + ATP [intracellular] + CE00059 [extracellular] → ADP [intracellular] + Phosphate [intracellular] + Sulfate [intracellular] + H+ [intracellular]

3. R90053
   H2O [intracellular] + ATP [intracellular] + CE00009 [extracellular] → ADP [intracellular] + 2 Phosphate [intracellular] + H+ [intracellular]

4. R90050
   H2O [intracellular] + ATP [intracellular] + CE00023 [extracellular] → ADP [intracellular] + Phosphate [intracellular] + Fe2+ [intracellular] + H+ [intracellular]

5. R90088
   H2O [intracellular] + ATP [intracellular] + CE06510 [extracellular] → Adenosylcobinamide-GDP [intracellular] + ADP [intracellular] + Phosphate [intracellular] + H+ [intracellular]

6. R90089
   H2O [intracellular] + ATP [intracellular] + CE00031 [extracellular] → ADP [intracellular] + Phosphate [intracellular] + D-Glucose [intracellular] + H+ [intracellular]

7. R90075
   H2O [intracellular] + ATP [intracellular] + CE00121 [extracellular] → D-Ribose [intracellular] + ADP [intracellular] + Phosphate [intracellular] + H+ [intracellular]

8. R90094
   H2O [intracellular] + ATP [intracellular] + CE00124 [extracellular] → Galactose [intracellular] + ADP [intracellular] + Phosphate [intracellular] + H+ [intracellular]

9. R90093
   H2O [intracellular] + ATP [intracellular] + CE00194 [extracellular] → ADP [intracellular] + Phosphate [intracellular] + Calomide [intracellular] + H+ [intracellular]

10. R90102
   H2O [intracellular] + ATP [intracellular] + CE00197 [extracellular] → ADP [intracellular] + Phosphate [intracellular] + 3-Phosphoglycerate [intracellular] + H+ [intracellular]

11. R90109
   CE00864 [extracellular] + C90004 [intracellular] → Na+ [intracellular] + PAN [intracellular]

12. R90138
   H2O [intracellular] + ATP [intracellular] + CE00249 [extracellular] → Palmitate [intracellular] + ADP [intracellular] + Phosphate [intracellular] + H+ [intracellular]

13. R90046_f
   CE00037 [extracellular] + C90000 [intracellular] → Glycine [intracellular] + H+ [intracellular]

14. R90046_b
   Glycine [intracellular] + H+ [intracellular] → CE00037 [extracellular] + C90000 [intracellular]

15. R90045_f
   CE00123 [extracellular] + C90000 [intracellular] → L-Leucine [intracellular] + H+ [intracellular]

16. R90045_b
   L-Leucine [intracellular] + H+ [intracellular] → CE00123 [extracellular] + C90000 [intracellular]

17. R90048_f
   CE00183 [extracellular] + C90000 [intracellular] → L-Valine [intracellular] + H+ [intracellular]

18. R90048_b
   L-Valine [intracellular] + H+ [intracellular] → CE00183 [extracellular] + C90000 [intracellular]

19. R90047_f
   CE00188 [extracellular] + C90000 [intracellular] → L-Threonine [intracellular] + H+ [intracellular]

20. R90047_b
   L-Threonine [intracellular] + H+ [intracellular] → CE00188 [extracellular] + C90000 [intracellular]

21. R90049_f
   CE00041 [extracellular] + C90000 [intracellular] → L-Alanine [intracellular] + H+ [intracellular]

22. R90049_b
   L-Alanine [intracellular] + H+ [intracellular] → CE00041 [extracellular] + C90000 [intracellular]

23. R90040_f
   CE00047 [extracellular] + C90000 [intracellular] → L-Lysine [intracellular] + H+ [intracellular]

24. R90040_b
   L-Lysine [intracellular] + H+ [intracellular] → CE00047 [extracellular] + C90000 [intracellular]

25. R90042_f
   CE00152 [extracellular] + C90000 [intracellular] → H+ [intracellular] + L-Asparagine [intracellular]

26. R90042_b
   H+ [intracellular] + L-Asparagine [intracellular] → CE00152 [extracellular] + C90000 [intracellular]

27. R90041_f
   CE00079 [extracellular] + C90000 [intracellular] → H+ [intracellular] + L-Phenylalanine [intracellular]

28. R90041_b
   H+ [intracellular] + L-Phenylalanine [intracellular] → CE00079 [extracellular] + C90000 [intracellular]

29. R90044_f
   CE00065 [extracellular] + C90000 [intracellular] → H+ [intracellular] + L-Serine [intracellular]

30. R90044_b
   H+ [intracellular] + L-Serine [intracellular] → CE00065 [extracellular] + C90000 [intracellular]

31. R90043_f
   C90000 [intracellular] + CE00407 [extracellular] → L-Isoleucine [intracellular] + H+ [intracellular]

32. R90043_b
   L-Isoleucine [intracellular] + H+ [intracellular] → C90000 [intracellular] + CE00407 [extracellular]

33. R90037_f
   CE00064 [extracellular] + C90000 [intracellular] → H+ [intracellular] + L-Glutamine [intracellular]

34. R90037_b
   H+ [intracellular] + L-Glutamine [intracellular] → CE00064 [extracellular] + C90000 [intracellular]

35. R90036_f
   CE00025 [extracellular] + C90000 [intracellular] → L-Glutamate [intracellular] + H+ [intracellular]

36. R90036_b
   L-Glutamate [intracellular] + H+ [intracellular] → CE00025 [extracellular] + C90000 [intracellular]

37. R90035_f
   CE00049 [extracellular] + C90000 [intracellular] → L-Aspartate [intracellular] + H+ [intracellular]

38. R90035_b
   L-Aspartate [intracellular] + H+ [intracellular] → CE00049 [extracellular] + C90000 [intracellular]

39. R90039_f
   CE00135 [extracellular] + C90000 [intracellular] → L-Histidine [intracellular] + H+ [intracellular]

40. R90039_b
   L-Histidine [intracellular] + H+ [intracellular] → CE00135 [extracellular] + C90000 [intracellular]

41. R90038_f
   CE00078 [extracellular] + C90000 [intracellular] → H+ [intracellular] + L-Tryptophan [intracellular]

42. R90038_b
   H+ [intracellular] + L-Tryptophan [intracellular] → CE00078 [extracellular] + C90000 [intracellular]

43. R90033_f
   CE00073 [extracellular] + C90000 [intracellular] → H+ [intracellular] + L-Methionine [intracellular]

44. R90033_b
   H+ [intracellular] + L-Methionine [intracellular] → CE00073 [extracellular] + C90000 [intracellular]

45. R90032_f
   CE00082 [extracellular] + C90000 [intracellular] → L-Tyrosine [intracellular] + H+ [intracellular]

46. R90032_b
   L-Tyrosine [intracellular] + H+ [intracellular] → CE00082 [extracellular] + C90000 [intracellular]

47. R90031
   CE00062 [extracellular] + C90000 [intracellular] → H+ [intracellular] + L-Arginine [intracellular]

48. R90030_f
   CE00097 [extracellular] + C90000 [intracellular] → H+ [intracellular] + L-Cysteine [intracellular]

49. R90030_b
   H+ [intracellular] + L-Cysteine [intracellular] → CE00097 [extracellular] + C90000 [intracellular]

50. R90069
   CE00077 [extracellular] + C90000 [intracellular] → H+ [intracellular] + Ornithine [intracellular]

51. R90062
   CE00062 [extracellular] + Ornithine [intracellular] → CE00077 [extracellular] + L-Arginine [intracellular]

52. R90061
   Ornithine [intracellular] → CE00077 [extracellular]

53. R90056
   CE00504 [extracellular] + C90000 [intracellular] → Folate [intracellular] + H+ [intracellular]

54. R90054
   CE00009 [extracellular] + C90000 [intracellular] → Phosphate [intracellular] + H+ [intracellular]

55. R90081_f
   C90000 [intracellular] + CE00214 [extracellular] → Thymidine [intracellular] + H+ [intracellular]

56. R90081_b
   Thymidine [intracellular] + H+ [intracellular] → C90000 [intracellular] + CE00214 [extracellular]

57. R90082_f
   C90000 [intracellular] + CE00475 [extracellular] → Cytidine [intracellular] + H+ [intracellular]

58. R90082_b
   Cytidine [intracellular] + H+ [intracellular] → C90000 [intracellular] + CE00475 [extracellular]

59. R90083_f
   CE00387 [extracellular] + C90000 [intracellular] → Guanosine [intracellular] + H+ [intracellular]

60. R90083_b
   Guanosine [intracellular] + H+ [intracellular] → CE00387 [extracellular] + C90000 [intracellular]

61. R90084_f
   C90000 [intracellular] + CE00559 [extracellular] → Deoxyadenosine [intracellular] + H+ [intracellular]

62. R90084_b
   Deoxyadenosine [intracellular] + H+ [intracellular] → C90000 [intracellular] + CE00559 [extracellular]

63. R90085_f
   C90000 [intracellular] + CE00526 [extracellular] → Deoxyuridine [intracellular] + H+ [intracellular]

64. R90085_b
   Deoxyuridine [intracellular] + H+ [intracellular] → C90000 [intracellular] + CE00526 [extracellular]

65. R90086_f
   CE00881 [extracellular] + C90000 [intracellular] → Deoxycytidine [intracellular] + H+ [intracellular]

66. R90086_b
   Deoxycytidine [intracellular] + H+ [intracellular] → CE00881 [extracellular] + C90000 [intracellular]

67. R90087_f
   C90000 [intracellular] + CE00330 [extracellular] → Deoxyguanosine [intracellular] + H+ [intracellular]

68. R90087_b
   Deoxyguanosine [intracellular] + H+ [intracellular] → C90000 [intracellular] + CE00330 [extracellular]

69. R90080_f
   C90000 [intracellular] + CE00212 [extracellular] → Adenosine [intracellular] + H+ [intracellular]

70. R90080_b
   Adenosine [intracellular] + H+ [intracellular] → C90000 [intracellular] + CE00212 [extracellular]

71. R90076_f
   CE00623 [extracellular] + C90000 [intracellular] → DL-Glyceryl 1-phosphate [intracellular] + H+ [intracellular]

72. R90076_b
   DL-Glyceryl 1-phosphate [intracellular] + H+ [intracellular] → CE00623 [extracellular] + C90000 [intracellular]

73. R90095_f
   CE00033 [extracellular] + C90000 [intracellular] → Acetate [intracellular] + H+ [intracellular]

74. R90095_b
   Acetate [intracellular] + H+ [intracellular] → CE00033 [extracellular] + C90000 [intracellular]

75. R90107_f
   CE00148 [extracellular] + C90000 [intracellular] → L-Proline [intracellular] + H+ [intracellular]

76. R90107_b
   L-Proline [intracellular] + H+ [intracellular] → CE00148 [extracellular] + C90000 [intracellular]

77. R90108
   CE00698 [extracellular] + C90000 [intracellular] → Cl- [intracellular] + H+ [intracellular]

78. R90079
   Cl- [intracellular] → CE00698 [extracellular]

79. R90099
   CE00698 [extracellular] + C90001 [intracellular] → Cl- [intracellular]

80. R90134_f
   CE00294 [extracellular] + C90000 [intracellular] → H+ [intracellular] + Inosine [intracellular]

81. R90134_b
   H+ [intracellular] + Inosine [intracellular] → CE00294 [extracellular] + C90000 [intracellular]

82. R90124_f
   C90000 [intracellular] + CE00327 [extracellular] → Citrulline [intracellular] + H+ [intracellular]

83. R90124_b
   Citrulline [intracellular] + H+ [intracellular] → C90000 [intracellular] + CE00327 [extracellular]

84. R90125_f
   CE00042 [extracellular] + C90000 [intracellular] → Succinate [intracellular] + H+ [intracellular]

85. R90125_b
   Succinate [intracellular] + H+ [intracellular] → CE00042 [extracellular] + C90000 [intracellular]

86. R90122_f
   CE00242 [extracellular] + C90000 [intracellular] → Guanine [intracellular] + H+ [intracellular]

87. R90122_b
   Guanine [intracellular] + H+ [intracellular] → CE00242 [extracellular] + C90000 [intracellular]

88. R90123_f
   CE00262 [extracellular] + C90000 [intracellular] → H+ [intracellular] + HYXN [intracellular]

89. R90123_b
   H+ [intracellular] + HYXN [intracellular] → CE00262 [extracellular] + C90000 [intracellular]

90. R90121_f
   CE00147 [extracellular] + C90000 [intracellular] → Adenine [intracellular] + H+ [intracellular]

91. R90121_b
   Adenine [intracellular] + H+ [intracellular] → CE00147 [extracellular] + C90000 [intracellular]

92. R90113
   K+ [intracellular] + 2 C90000 [intracellular] → CE00238 [extracellular] + 2 H+ [intracellular]

93. R90068
   CE00238 [extracellular] → K+ [intracellular]

94. R90160_f
   CE00178 [extracellular] + C90000 [intracellular] → H+ [intracellular] + Thymine [intracellular]

95. R90160_b
   H+ [intracellular] + Thymine [intracellular] → CE00178 [extracellular] + C90000 [intracellular]

96. R90163_f
   CE00299 [extracellular] + C90000 [intracellular] → H+ [intracellular] + Uridine [intracellular]

97. R90163_b
   H+ [intracellular] + Uridine [intracellular] → CE00299 [extracellular] + C90000 [intracellular]

98. R90162_f
   CE00106 [extracellular] + C90000 [intracellular] → Uracil [intracellular] + H+ [intracellular]

99. R90162_b
   Uracil [intracellular] + H+ [intracellular] → CE00106 [extracellular] + C90000 [intracellular]

100. R90152_f
   CE00256 [extracellular] + C90000 [intracellular] → D-Lactate [intracellular] + H+ [intracellular]

101. R90150_f
   D-Lactate [intracellular] + CE00149 [extracellular] → CE00256 [extracellular] + L-Malate [intracellular]

102. R90150_b
   CE00256 [extracellular] + L-Malate [intracellular] → D-Lactate [intracellular] + CE00149 [extracellular]

103. R90152_b
   D-Lactate [intracellular] + H+ [intracellular] → CE00256 [extracellular] + C90000 [intracellular]

104. R90151_f
   CE00149 [extracellular] + C90000 [intracellular] → L-Malate [intracellular] + H+ [intracellular]

105. R90151_b
   L-Malate [intracellular] + H+ [intracellular] → CE00149 [extracellular] + C90000 [intracellular]

106. R90157_f
   CE00158 [extracellular] + C90000 [intracellular] → H+ [intracellular] + Citrate [intracellular]

107. R90157_b
   H+ [intracellular] + Citrate [intracellular] → CE00158 [extracellular] + C90000 [intracellular]

108. R90156_f
   CE00122 [extracellular] + C90000 [intracellular] → Fumarate [intracellular] + H+ [intracellular]

109. R90156_b
   Fumarate [intracellular] + H+ [intracellular] → CE00122 [extracellular] + C90000 [intracellular]

110. R90159_f
   CE00022 [extracellular] + C90000 [intracellular] → Pyruvate [intracellular] + H+ [intracellular]

111. R90159_b
   Pyruvate [intracellular] + H+ [intracellular] → CE00022 [extracellular] + C90000 [intracellular]